Toluene degradation in Streptococcus mutans serotype c (strain ATCC 700610 / UA159)
Subsystem of Path2Models BMID000000141469, a genome-scale metabolic model of Streptococcus mutans serotype c (strain ATCC 700610 / UA159). It holds 1 reaction and 1 gene.
The model assigns no subsystems; reactions are grouped by the KEGG pathway of their KEGG reaction, so a group may be only a fragment of its pathway. Arrows are two-way because the pipeline did not curate directions.

1. R05599, EC 4.2.1.-
   H2O + (E)-2-benzylidenesuccinyl-CoA(5-) <-> 2-carboxymethyl-3-hydroxyphenylpropionyl-CoA  (intracellular)
   Genes: MetaCyc_GC7Z_1634_MONOMER